One subsystem of Model Exported from COBRA Toolbox (emilpaulitz/PCM), a genome-scale metabolic model of an organism or community that the file does not name: 3 reactions and 2 genes.

- 2 H2O, water + Adenosine 5-triphosphate + 5-Oxoproline → Adenosine 5-diphosphate + Orthophosphate + Glutamate + 2 H+, proton in the chloroplast. 5-oxo-L-proline amidohydrolase (ATP-hydrolysing), no gene assigned. Evidence and GPR from Uniprot or BRENDA
- H2O, water + Cys-Gly → Glycine + Cysteine in the chloroplast. L-cysteinylglycine dipeptidase, encoded by ATTsu_0_4G38140. Imported from aragem model, gpr from Uniprot
- H2O, water + Cys-Gly → Glycine + Cysteine in the chloroplast. L-cysteinylglycine dipeptidase, encoded by ATTsu_0_4G38150. Imported from aragem model, gpr from Uniprot

Genes: ATTsu_0_4G38140, ATTsu_0_4G38150

Subsystem: MetaCyc:gamma-glutamyl cycle